A KEGG organism pathway
Organism: Glycine max (soybean) (Eukaryotes > Plants > Eudicots > Pea family)
The steps and any description are KEGG's general ones. This genome's genes are matched to them by orthology.

[Reaction sequence 1]
1) Pyruvate => (S)-2-Acetolactate. (S)-2-Acetolactate + CO2 <=> 2 Pyruvate (R00226, EC 2.2.1.6). Catalysed by acetolactate synthase I/II/III large subunit: 100782250, 100783934, 100798203, AHAS3 (100812402); acetolactate synthase I/III small subunit: 100779210, 100810297.
2) (S)-2-Acetolactate <=> 3-Hydroxy-3-methyl-2-oxobutanoic acid (R05071, EC 1.1.1.86). Catalysed by ketol-acid reductoisomerase: 100789879, 100799921, 100812763.
3) 3-Hydroxy-3-methyl-2-oxobutanoic acid => (R)-2,3-Dihydroxy-3-methylbutanoate. (R)-2,3-Dihydroxy-3-methylbutanoate + NADP+ <=> 3-Hydroxy-3-methyl-2-oxobutanoic acid + NADPH + H+ (R04440, EC 1.1.1.86). Catalysed by ketol-acid reductoisomerase: 100789879, 100799921, 100812763.
* Alternative to steps 2-3: (S)-2-Acetolactate => (R)-2,3-Dihydroxy-3-methylbutanoate. (R)-2,3-Dihydroxy-3-methylbutanoate + NADP+ <=> (S)-2-Acetolactate + NADPH + H+ (R04439, EC 1.1.1.86). Catalysed by ketol-acid reductoisomerase: 100789879, 100799921, 100812763.
4) (R)-2,3-Dihydroxy-3-methylbutanoate => 3-Methyl-2-oxobutanoic acid. (R)-2,3-Dihydroxy-3-methylbutanoate <=> 3-Methyl-2-oxobutanoic acid + H2O (R04441, EC 4.2.1.9). Catalysed by dihydroxy-acid dehydratase: 100806689.
5) 3-Methyl-2-oxobutanoic acid <=> L-Valine. L-Valine + 2-Oxoglutarate <=> 3-Methyl-2-oxobutanoic acid + L-Glutamate (R01214, EC 2.6.1.42). Catalysed by branched-chain amino acid aminotransferase: 100775369, 100778177, 100778723, 100782644, 100783594, 100798328, 100818776, 100820279.
6) New starting compound: 2-Oxobutanoate => (S)-2-Aceto-2-hydroxybutanoate. Pyruvate + 2-Oxobutanoate <=> (S)-2-Aceto-2-hydroxybutanoate + CO2 (R08648, EC 2.2.1.6). Catalysed by acetolactate synthase I/II/III large subunit: 100782250, 100783934, 100798203, AHAS3; acetolactate synthase I/III small subunit: 100779210, 100810297.
7) (S)-2-Aceto-2-hydroxybutanoate <=> (R)-3-Hydroxy-3-methyl-2-oxopentanoate (R05069, EC 1.1.1.86). Catalysed by ketol-acid reductoisomerase: 100789879, 100799921, 100812763.
8) (R)-3-Hydroxy-3-methyl-2-oxopentanoate => (R)-2,3-Dihydroxy-3-methylpentanoate. (R)-2,3-Dihydroxy-3-methylpentanoate + NADP+ <=> (R)-3-Hydroxy-3-methyl-2-oxopentanoate + NADPH + H+ (R05068, EC 1.1.1.86). Catalysed by ketol-acid reductoisomerase: 100789879, 100799921, 100812763.
9) (R)-2,3-Dihydroxy-3-methylpentanoate => (S)-3-Methyl-2-oxopentanoic acid. (R)-2,3-Dihydroxy-3-methylpentanoate <=> (S)-3-Methyl-2-oxopentanoic acid + H2O (R05070, EC 4.2.1.9). Catalysed by dihydroxy-acid dehydratase: 100806689.
10) (S)-3-Methyl-2-oxopentanoic acid <=> L-Isoleucine. L-Isoleucine + 2-Oxoglutarate <=> (S)-3-Methyl-2-oxopentanoic acid + L-Glutamate (R02199, EC 2.6.1.42). Catalysed by branched-chain amino acid aminotransferase: 100775369, 100778177, 100778723, 100782644, 100783594, 100798328, 100818776, 100820279.

[Reaction sequence 2]
1) Oxaloacetate + Acetyl-CoA => Citrate. Citrate + CoA <=> Acetyl-CoA + H2O + Oxaloacetate (R00351, EC 2.3.3.1). Catalysed by citrate synthase: 100170739, 100499624, 100775180, 100781418, 100784332, 100805556.
2) Citrate => Isocitrate. Citrate <=> cis-Aconitate + H2O (R01325, EC 4.2.1.3). Catalysed by aconitate hydratase: 100499625, 100778506, 100793264, 100794803, 100810088, 100811955. Then: Isocitrate <=> cis-Aconitate + H2O (R01900, EC 4.2.1.3). Catalysed by aconitate hydratase: 100499625, 100778506, 100793264, 100794803, 100810088, 100811955. Alternatively: Citrate <=> Isocitrate (R01324, EC 4.2.1.3). Catalysed by aconitate hydratase: 100499625, 100778506, 100793264, 100794803, 100810088, 100811955.
3) Isocitrate => 2-Oxoglutarate. Isocitrate + NADP+ <=> Oxalosuccinate + NADPH + H+ (R01899, EC 1.1.1.42). Catalysed by isocitrate dehydrogenase: 100786103, IDH (100791166), 100816688, 100819151, IDH1 (606295). Then: Oxalosuccinate <=> 2-Oxoglutarate + CO2 (R00268, EC 1.1.1.42). Catalysed by isocitrate dehydrogenase: 100786103, IDH, 100816688, 100819151, IDH1. Alternatively: Isocitrate + NADP+ <=> 2-Oxoglutarate + CO2 + NADPH + H+ (R00267, EC 1.1.1.42). Catalysed by isocitrate dehydrogenase: 100786103, IDH, 100816688, 100819151, IDH1. Alternatively: Isocitrate + NAD+ <=> 2-Oxoglutarate + CO2 + NADH + H+ (R00709, EC 1.1.1.41). Catalysed by isocitrate dehydrogenase (NAD+): 100777867, 100778831, 100781465, 100790110, 100800050, 100811326.

[Reaction sequence 3]
1) L-Glutamate => N-Acetyl-L-glutamate. Acetyl-CoA + L-Glutamate <=> CoA + N-Acetyl-L-glutamate (R00259, EC 2.3.1.1). Catalysed by glutamate N-acetyltransferase / amino-acid N-acetyltransferase: 100809547, 100809669; amino-acid N-acetyltransferase: 100777694, 100800925.
2) N-Acetyl-L-glutamate => N-Acetyl-L-glutamate 5-phosphate. ATP + N-Acetyl-L-glutamate <=> ADP + N-Acetyl-L-glutamate 5-phosphate (R02649, EC 2.7.2.8). Catalysed by acetylglutamate kinase: 100780093, 100814183.
3) N-Acetyl-L-glutamate 5-phosphate => N-Acetyl-L-glutamate 5-semialdehyde. N-Acetyl-L-glutamate 5-semialdehyde + Orthophosphate + NADP+ <=> N-Acetyl-L-glutamate 5-phosphate + NADPH + H+ (R03443, EC 1.2.1.38). Catalysed by N-acetyl-gamma-glutamyl-phosphate reductase: 100788347, 100801527.
4) N-Acetyl-L-glutamate 5-semialdehyde => N-Acetylornithine. N-Acetylornithine + 2-Oxoglutarate <=> N-Acetyl-L-glutamate 5-semialdehyde + L-Glutamate (R02283, EC 2.6.1.11). Catalysed by acetylornithine aminotransferase: 100797501, 100798293.
5) N-Acetylornithine => L-Ornithine. N-Acetylornithine + H2O <=> Acetate + L-Ornithine (R00669, EC 3.5.1.14, 3.5.1.16). Catalysed by acetylornithine deacetylase: 100814676; aminoacylase: 100783172, 100817383. Alternatively: N-Acetylornithine + L-Glutamate <=> L-Ornithine + N-Acetyl-L-glutamate (R02282, EC 2.3.1.35). Catalysed by glutamate N-acetyltransferase / amino-acid N-acetyltransferase: 100809547, 100809669.

[Reaction sequence 4]
1) 3-Methyl-2-oxobutanoic acid + Acetyl-CoA => alpha-Isopropylmalate. alpha-Isopropylmalate + CoA <=> Acetyl-CoA + 3-Methyl-2-oxobutanoic acid + H2O (R01213, EC 2.3.3.13). Catalysed by 2-isopropylmalate synthase: 100776166, 100778148, 100788955, 100797422, 100807538, 100812918, 100816439, N-56 (547778).
2) alpha-Isopropylmalate => (2R,3S)-3-Isopropylmalate. alpha-Isopropylmalate <=> 2-Isopropylmaleate + H2O (R03968, EC 4.2.1.33). Catalysed by 3-isopropylmalate/(R)-2-methylmalate dehydratase large subunit: 100780547, 100787098, 100811656; 3-isopropylmalate/(R)-2-methylmalate dehydratase small subunit: 100782688, 100809737. Then: (2R,3S)-3-Isopropylmalate <=> 2-Isopropylmaleate + H2O (R04001, EC 4.2.1.33). Catalysed by 3-isopropylmalate/(R)-2-methylmalate dehydratase large subunit: 100780547, 100787098, 100811656; 3-isopropylmalate/(R)-2-methylmalate dehydratase small subunit: 100782688, 100809737.
3) (2R,3S)-3-Isopropylmalate => 4-Methyl-2-oxopentanoate. (2R,3S)-3-Isopropylmalate + NAD+ <=> (2S)-2-Isopropyl-3-oxosuccinate + NADH + H+ (R04426, EC 1.1.1.85). Catalysed by 3-isopropylmalate dehydrogenase: 100793433, 100807689, 100810468. Then: 4-Methyl-2-oxopentanoate + CO2 <=> (2S)-2-Isopropyl-3-oxosuccinate (R01652). Non-enzymatic.

[Reaction sequence 5 (genes listed for only part of it)]
1) Pyruvate => (R)-2-Methylmalate. Reaction R07399. No gene is listed for this step.
2) (R)-2-Methylmalate => 2-Methylmaleate. (R)-2-Methylmalate <=> 2-Methylmaleate + H2O (R03896, EC 4.2.1.35). Catalysed by 3-isopropylmalate/(R)-2-methylmalate dehydratase large subunit: 100780547, 100787098, 100811656; 3-isopropylmalate/(R)-2-methylmalate dehydratase small subunit: 100782688, 100809737.
3) 2-Methylmaleate => D-erythro-3-Methylmalate. 2-Methylmaleate + H2O <=> D-erythro-3-Methylmalate (R03898, EC 4.2.1.35). Catalysed by 3-isopropylmalate/(R)-2-methylmalate dehydratase large subunit: 100780547, 100787098, 100811656; 3-isopropylmalate/(R)-2-methylmalate dehydratase small subunit: 100782688, 100809737.
4) D-erythro-3-Methylmalate => 2-Oxobutanoate. 2-Oxobutanoate + CO2 + NADH + H+ <=> D-erythro-3-Methylmalate + NAD+ (R00994, EC 1.1.1.85). Catalysed by 3-isopropylmalate dehydrogenase: 100793433, 100807689, 100810468.

[Further reactions]
* L-Aspartate => 4-Phospho-L-aspartate. ATP + L-Aspartate <=> ADP + 4-Phospho-L-aspartate (R00480, EC 2.7.2.4). Catalysed by aspartate kinase: 100792482, 100803204, 100805860, 547546.
* 4-Phospho-L-aspartate => L-Aspartate 4-semialdehyde. L-Aspartate 4-semialdehyde + Orthophosphate + NADP+ <=> 4-Phospho-L-aspartate + NADPH + H+ (R02291, EC 1.2.1.11). Catalysed by aspartate-semialdehyde dehydrogenase: 100793061, 100814757.
* 2-Oxoglutarate <=> L-Glutamate. L-Alanine + 2-Oxoglutarate <=> Pyruvate + L-Glutamate (R00258, EC 2.6.1.2). Catalysed by alanine transaminase: ALAAT1 (100127413), 100776235; glutamate--glyoxylate aminotransferase: ALAAT2 (100127414), 100787173.
* Links 2-Oxoglutarate + L-Phenylalanine and L-Glutamate + Phenylpyruvate. L-Phenylalanine + 2-Oxoglutarate <=> Phenylpyruvate + L-Glutamate (R00694, EC 2.6.1.1). Catalysed by aspartate aminotransferase, chloroplastic: 100811514, 547792; aspartate aminotransferase, cytoplasmic: 100804162, AAT (547509); aspartate aminotransferase, mitochondrial: 100814593, 547813.
* Links 2-Oxoglutarate + L-Tyrosine and L-Glutamate + 3-(4-Hydroxyphenyl)pyruvate. L-Tyrosine + 2-Oxoglutarate <=> 3-(4-Hydroxyphenyl)pyruvate + L-Glutamate (R00734, EC 2.6.1.1). Catalysed by aspartate aminotransferase, chloroplastic: 100811514, 547792; aspartate aminotransferase, cytoplasmic: 100804162, AAT; aspartate aminotransferase, mitochondrial: 100814593, 547813.
* 2-Oxoglutarate => Succinyl-CoA. 2-Oxoglutarate + CoA + NAD+ <=> Succinyl-CoA + CO2 + NADH + H+ (R08549, EC 1.2.1.105). Catalysed by 2-oxoglutarate dehydrogenase E1 component: 100781680, 100786978, 100816277; dihydrolipoyl dehydrogenase: 100776304, 100782004, 100788043, 100803176, 100809578, 547523; 2-oxoglutarate dehydrogenase E2 component (dihydrolipoamide succinyltransferase): 100799149, 100813488.
* 2-Oxoadipate => Glutaryl-CoA. 2-Oxoadipate + CoA + NAD+ <=> Glutaryl-CoA + CO2 + NADH + H+ (R01933, EC 1.2.1.-). Catalysed by dihydrolipoyl dehydrogenase: 100776304, 100782004, 100788043, 100803176, 100809578, 547523; 2-oxoglutarate dehydrogenase E2 component (dihydrolipoamide succinyltransferase): 100799149, 100813488.
* Pyruvate => Acetyl-CoA. Pyruvate + CoA + NAD+ <=> Acetyl-CoA + CO2 + NADH + H+ (R00209, EC 1.2.1.104). Catalysed by pyruvate dehydrogenase E1 component subunit alpha: 100778279, 100781250, 100793091, 100802573, 100811207, 100813933, 100816737, 113000432; pyruvate dehydrogenase E1 component subunit beta: 100777306, 100780826, 100787512, 100798407, 100805001, 100811513, 100817577; dihydrolipoyl dehydrogenase: 100776304, 100782004, 100788043, 100803176, 100809578, 547523; pyruvate dehydrogenase E2 component (dihydrolipoyllysine-residue acetyltransferase): 100778218, 100780758, 100786455, 100799926, 100800280, 100804938, 100810836, 100813087.
* 3-Methyl-2-oxobutanoic acid => 2-Methylpropanoyl-CoA. 3-Methyl-2-oxobutanoic acid + CoA + NAD+ <=> 2-Methylpropanoyl-CoA + CO2 + NADH + H+ (R01210, EC 1.2.1.25). Catalysed by 2-oxoisovalerate dehydrogenase E1 component subunit alpha: 100779198, 100789693, 100796766; 2-oxoisovalerate dehydrogenase E1 component subunit beta: 100780597, 100802853; dihydrolipoyl dehydrogenase: 100776304, 100782004, 100788043, 100803176, 100809578, 547523; 2-oxoisovalerate dehydrogenase E2 component (dihydrolipoyl transacylase): 100776242, 100778785.
* 2-Oxobutanoate <=> (S)-2-Aminobutanoate. (S)-2-Aminobutanoate + 2-Oxoglutarate <=> 2-Oxobutanoate + L-Glutamate (R10991, EC 2.6.1.42). Catalysed by branched-chain amino acid aminotransferase: 100775369, 100778177, 100778723, 100782644, 100783594, 100798328, 100818776, 100820279.
* 2-Oxobutanoate <=> (S)-2-Aminobutanoate. L-Alanine + 2-Oxobutanoate <=> Pyruvate + (S)-2-Aminobutanoate (R10992, EC 2.6.1.44). Catalysed by alanine-glyoxylate transaminase / (R)-3-amino-2-methylpropionate-pyruvate transaminase: 100170733, 100170738, 100780526, 100797583, 100804017, 100819821.
* (S)-3-Methyl-2-oxopentanoic acid => (S)-2-Methylbutanoyl-CoA. (S)-3-Methyl-2-oxopentanoic acid + CoA + NAD+ <=> (S)-2-Methylbutanoyl-CoA + CO2 + NADH + H+ (R03171, EC 1.2.1.25). Catalysed by 2-oxoisovalerate dehydrogenase E1 component subunit alpha: 100779198, 100789693, 100796766; 2-oxoisovalerate dehydrogenase E1 component subunit beta: 100780597, 100802853; dihydrolipoyl dehydrogenase: 100776304, 100782004, 100788043, 100803176, 100809578, 547523; 2-oxoisovalerate dehydrogenase E2 component (dihydrolipoyl transacylase): 100776242, 100778785.
* Oxaloacetate <=> L-Aspartate. L-Aspartate + 2-Oxoglutarate <=> Oxaloacetate + L-Glutamate (R00355, EC 2.6.1.1). Catalysed by aspartate aminotransferase, chloroplastic: 100811514, 547792; aspartate aminotransferase, cytoplasmic: 100804162, AAT; aspartate aminotransferase, mitochondrial: 100814593, 547813.
* alpha-Isopropylmalate => (2R,3S)-3-Isopropylmalate. (2R,3S)-3-Isopropylmalate <=> alpha-Isopropylmalate (R10170, EC 4.2.1.33). Catalysed by 3-isopropylmalate/(R)-2-methylmalate dehydratase large subunit: 100780547, 100787098, 100811656; 3-isopropylmalate/(R)-2-methylmalate dehydratase small subunit: 100782688, 100809737.
* (2R,3S)-3-Isopropylmalate => 4-Methyl-2-oxopentanoate. (2R,3S)-3-Isopropylmalate + NAD+ <=> 4-Methyl-2-oxopentanoate + CO2 + NADH + H+ (R10052, EC 1.1.1.85). Catalysed by 3-isopropylmalate dehydrogenase: 100793433, 100807689, 100810468.
* 4-Methyl-2-oxopentanoate <=> L-Leucine. L-Leucine + 2-Oxoglutarate <=> 4-Methyl-2-oxopentanoate + L-Glutamate (R01090, EC 2.6.1.42). Catalysed by branched-chain amino acid aminotransferase: 100775369, 100778177, 100778723, 100782644, 100783594, 100798328, 100818776, 100820279.
* 4-Methyl-2-oxopentanoate => 3-Methylbutanoyl-CoA. 4-Methyl-2-oxopentanoate + CoA + NAD+ <=> 3-Methylbutanoyl-CoA + CO2 + NADH + H+ (R01651, EC 1.2.1.25). Catalysed by 2-oxoisovalerate dehydrogenase E1 component subunit alpha: 100779198, 100789693, 100796766; 2-oxoisovalerate dehydrogenase E1 component subunit beta: 100780597, 100802853; dihydrolipoyl dehydrogenase: 100776304, 100782004, 100788043, 100803176, 100809578, 547523; 2-oxoisovalerate dehydrogenase E2 component (dihydrolipoyl transacylase): 100776242, 100778785.
* L-Alanine <=> Pyruvate. L-Alanine + Glyoxylate <=> Pyruvate + Glycine (R00369, EC 2.6.1.44). Catalysed by alanine-glyoxylate transaminase / (R)-3-amino-2-methylpropionate-pyruvate transaminase: 100170733, 100170738, 100780526, 100797583, 100804017, 100819821; alanine-glyoxylate transaminase / serine-glyoxylate transaminase / serine-pyruvate transaminase: 100786630, 732565; glutamate--glyoxylate aminotransferase: ALAAT2, 100787173.
* Indolylmethylthiohydroximate => Indolylmethyl-desulfoglucosinolate. Indolylmethylthiohydroximate + UDP-glucose <=> Indolylmethyl-desulfoglucosinolate + UDP (R08164, EC 2.4.1.195). Catalysed by N-hydroxythioamide S-beta-glucosyltransferase: 100787855, 100805508, 100806069.
* 2-(2'-Methylthio)ethylmalic acid <=> 3-(2'-Methylthio)ethylmalic acid (R08620, EC 4.2.1.170). Catalysed by 3-isopropylmalate/(R)-2-methylmalate dehydratase large subunit: 100780547, 100787098, 100811656.
* Links 2-Oxo-5-methylthiopentanoic acid and Homomethionine. 2-Oxo-5-methylthiopentanoic acid + L-Amino acid <=> Homomethionine + 2-Oxo acid (R08622, EC 2.6.1.-). Catalysed by branched-chain amino acid aminotransferase: 100775369, 100778177, 100778723, 100782644, 100783594, 100798328, 100818776, 100820279.
* 4-Methylthiobutylthiohydroximate => 3-Methylthiopropyl-desulfoglucosinolate. 4-Methylthiobutylthiohydroximate + UDP-glucose <=> 3-Methylthiopropyl-desulfoglucosinolate + UDP (R08668, EC 2.4.1.195). Catalysed by N-hydroxythioamide S-beta-glucosyltransferase: 100787855, 100805508, 100806069.
* 2-(3'-Methylthio)propylmalic acid <=> 3-(3'-Methylthio)propylmalic acid (R08624, EC 4.2.1.170). Catalysed by 3-isopropylmalate/(R)-2-methylmalate dehydratase large subunit: 100780547, 100787098, 100811656.
* Links 2-Oxo-6-methylthiohexanoic acid and Dihomomethionine. 2-Oxo-6-methylthiohexanoic acid + L-Amino acid <=> Dihomomethionine + 2-Oxo acid (R08626, EC 2.6.1.-). Catalysed by branched-chain amino acid aminotransferase: 100775369, 100778177, 100778723, 100782644, 100783594, 100798328, 100818776, 100820279.
* 2-(4'-Methylthio)butylmalic acid <=> 3-(4'-Methylthio)butylmalic acid (R08628, EC 4.2.1.170). Catalysed by 3-isopropylmalate/(R)-2-methylmalate dehydratase large subunit: 100780547, 100787098, 100811656.
* 2-(5'-Methylthio)pentylmalic acid <=> 3-(5'-Methylthio)pentylmalic acid (R08634, EC 4.2.1.170). Catalysed by 3-isopropylmalate/(R)-2-methylmalate dehydratase large subunit: 100780547, 100787098, 100811656.
* 2-(6'-Methylthio)hexylmalic acid <=> 3-(6'-Methylthio)hexylmalic acid (R08641, EC 4.2.1.170). Catalysed by 3-isopropylmalate/(R)-2-methylmalate dehydratase large subunit: 100780547, 100787098, 100811656.
* 2-(7'-Methylthio)heptylmalic acid <=> 3-(7'-Methylthio)heptylmalic acid (R08645, EC 4.2.1.170). Catalysed by 3-isopropylmalate/(R)-2-methylmalate dehydratase large subunit: 100780547, 100787098, 100811656.
* Phenylacetothiohydroximate => Benzyl-desulfoglucosinolate. UDP-glucose + Phenylacetothiohydroximate <=> UDP + Desulfoglucotropeolin (R03213, EC 2.4.1.195). Catalysed by N-hydroxythioamide S-beta-glucosyltransferase: 100787855, 100805508, 100806069.

This pathway is 2-Oxocarboxylic acid metabolism - Glycine max (soybean).
KEGG pathway gmx01210
Class: Pathway map

2-Oxocarboxylic acids, also called 2-oxo acids and alpha-keto acids, are the most elementary set of metabolites that includes pyruvate (2-oxopropanoate), 2-oxobutanoate, oxaloacetate (2-oxosuccinate) and 2-oxoglutarate. This diagram illustrates the architecture of chain extension and modification reaction modules for 2-oxocarboxylic acids. The chain extension module RM001 is a tricarboxylic pathway where acetyl-CoA derived carbon is used to extend the chain length by one. The chain modification modules RM002 (including RM032) and RM033, together with a reductive amination step (RC00006 or RC00036), generate basic and branched-chain amino acids, respectively. The modification module RM030 is used in the biosynthesis of glucosinolates, a class of plant secondary metabolites, for conversion to oxime followed by addition of thio-glucose moiety. Furthermore, the chain extension from 2-oxoadipate to 2-oxosuberate is followed by coenzyme B biosynthesis in methonogenic archaea.

[Modules complete in this genome]
* Valine/isoleucine biosynthesis, pyruvate => valine / 2-oxobutanoate => isoleucine (M00019)
* Ornithine biosynthesis, glutamate => ornithine (M00028)
* Citrate cycle, first carbon oxidation, oxaloacetate => 2-oxoglutarate (M00010)
* Citrate cycle, second carbon oxidation, 2-oxoglutarate => oxaloacetate (M00011)
* Leucine biosynthesis, 2-oxoisovalerate => 2-oxoisocaproate (M00432)
* Pyruvate oxidation, pyruvate => acetyl-CoA (M00307)

[Related pathways]
* Citrate cycle (TCA cycle); Arginine biosynthesis; Alanine, aspartate and glutamate metabolism; Glycine, serine and threonine metabolism; Cysteine and methionine metabolism; Valine, leucine and isoleucine biosynthesis; Lysine biosynthesis; Lysine degradation; Pyruvate metabolism; Propanoate metabolism; Glucosinolate biosynthesis
